One subsystem of Path2Models BMID000000140851, a genome-scale metabolic model of Bacillus amyloliquefaciens (strain FZB42): 1 reaction.
The model assigns no subsystems; reactions are grouped by the KEGG pathway of their KEGG reaction, so a group may be only a fragment of its pathway. Arrows are two-way because the pipeline did not curate directions.

1. R04999
   H2O + coumarin <=> H(+) + cis-2-coumarate  (intracellular)

Subsystem: Phenylpropanoid biosynthesis